Vitamin B6 metabolism - Mannheimia haemolytica D153
KEGG pathway mhae00750
Organism: Mannheimia haemolytica D153 (Prokaryotes > Bacteria > other Gammaproteobacteria > Mannheimia)
The steps and any description are KEGG's general ones. This genome's genes are matched to them by orthology.
Class: Metabolism > Metabolism of cofactors and vitamins

[Reactions]
  2-Oxo-3-hydroxy-4-phosphobutanoate <=> O-Phospho-4-hydroxy-L-threonine. O-Phospho-4-hydroxy-L-threonine + 2-Oxoglutarate <=> 2-Oxo-3-hydroxy-4-phosphobutanoate + L-Glutamate (R05085, EC 2.6.1.52). Catalysed by phosphoserine aminotransferase: F382_00260.
  Pyridoxine phosphate => Pyridoxal phosphate. Pyridoxine phosphate + Oxygen <=> Hydrogen peroxide + Pyridoxal phosphate (R00278, EC 1.4.3.5). Catalysed by pyridoxamine 5'-phosphate oxidase: F382_07765.
  D-Ribose 5-phosphate + D-Glyceraldehyde 3-phosphate + L-Glutamine => Pyridoxal phosphate. D-Ribose 5-phosphate + D-Glyceraldehyde 3-phosphate + L-Glutamine <=> Pyridoxal phosphate + L-Glutamate + 3 H2O + Orthophosphate (R10089, EC 4.3.3.6). Catalysed by pyridoxal 5'-phosphate synthase pdxS subunit: F382_06600; pyridoxal 5'-phosphate synthase pdxT subunit: F382_06605.
  O-Phospho-4-hydroxy-L-threonine => 4-Hydroxy-L-threonine. O-Phospho-4-hydroxy-L-threonine + H2O <=> 4-Hydroxy-L-threonine + Orthophosphate (R05086, EC 4.2.3.1). Catalysed by threonine synthase: F382_09765.
  Pyridoxal => Pyridoxal phosphate. ATP + Pyridoxal <=> ADP + Pyridoxal phosphate (R00174, EC 2.7.1.35). Catalysed by pyridoxine kinase: F382_08705.
  Pyridoxine <=> Pyridoxal. Pyridoxine + Oxygen <=> Pyridoxal + Hydrogen peroxide (R01711, EC 1.4.3.5). Catalysed by pyridoxamine 5'-phosphate oxidase: F382_07765.
  Pyridoxine => Pyridoxine phosphate. ATP + Pyridoxine <=> ADP + Pyridoxine phosphate (R01909, EC 2.7.1.35). Catalysed by pyridoxine kinase: F382_08705.
  Pyridoxamine phosphate => Pyridoxal phosphate. Pyridoxamine phosphate + H2O + Oxygen <=> Pyridoxal phosphate + Ammonia + Hydrogen peroxide (R00277, EC 1.4.3.5). Catalysed by pyridoxamine 5'-phosphate oxidase: F382_07765.
  Pyridoxamine <=> Pyridoxal. Pyridoxamine + H2O + Oxygen <=> Pyridoxal + Ammonia + Hydrogen peroxide (R01710, EC 1.4.3.5). Catalysed by pyridoxamine 5'-phosphate oxidase: F382_07765.
  Pyridoxamine => Pyridoxamine phosphate. ATP + Pyridoxamine <=> ADP + Pyridoxamine phosphate (R02493, EC 2.7.1.35). Catalysed by pyridoxine kinase: F382_08705.

[Modules complete in this genome]
  Pyridoxal phosphate biosynthesis, R5P + glyceraldehyde-3P + glutamine => pyridoxal-P (M00916)
